bin38.mdl (vicru93/Community-scale-metabolic-modelling-in-AD): genome-scale metabolic model of an organism or community that the file does not name
File bin38.mdl.xml in the GitHub repository vicru93/Community-scale-metabolic-modelling-in-AD.

The model has 882 reactions, 879 metabolites and 1239 genes. Metabolites by compartment: cytosol 783, extracellular space 96.
The model file names no subsystems; reactions are grouped by the subsystem or pathway that their identifiers have in BiGG, VMH, KEGG or MetaCyc, so a group may be only a fragment of its pathway.

Subsystems (reactions, genes):
- Exchange and demand reactions: 98, 0
- Reactions with no subsystem: 87, 341
- Pyrimidine metabolism: 54, 66
- Purine metabolism: 43, 51
- Transport: 39, 41
- Glycerophospholipid metabolism: 29, 18
- Transport, Inner Membrane: 24, 65
- Galactose metabolism: 20, 34
- Glycine, serine and threonine metabolism: 20, 68
- Fatty acid biosynthesis: 20, 18
- Porphyrin and chlorophyll metabolism: 19, 16
- Phenylalanine, tyrosine and tryptophan biosynthesis: 18, 35
- Pentose and glucuronate interconversions: 17, 33
- Valine, leucine and isoleucine biosynthesis: 15, 32
- Arginine and proline metabolism: 14, 26
- Pentose phosphate pathway: 14, 28
- Terpenoid backbone biosynthesis: 13, 20
- Transport, extracellular: 13, 27
- Cysteine and methionine metabolism: 13, 25
- Glycolysis / Gluconeogenesis: 13, 51
- Alternate Carbon Metabolism: 12, 20
- Pantothenate and CoA biosynthesis: 12, 19
- Amino sugar and nucleotide sugar metabolism: 12, 23
- Alanine, aspartate and glutamate metabolism: 12, 53
- Lipopolysaccharide biosynthesis: 12, 0
- Histidine metabolism: 11, 18
- Nicotinate and nicotinamide metabolism: 10, 17
- Ubiquinone and other terpenoid-quinone biosynthesis: 10, 7
- One carbon pool by folate: 9, 16
- Peptidoglycan biosynthesis: 8, 18
- Fatty Acid Degradation: 8, 2
- Lysine biosynthesis: 8, 20
- Cofactor and Prosthetic Group Biosynthesis: 8, 2
- Murein Recycling: 6, 20
- Nitrogen metabolism: 6, 10
- Inorganic Ion Transport and Metabolism: 6, 15
- Transport, Outer Membrane Porin: 6, 2
- Fructose and mannose metabolism: 5, 9
- Starch and sucrose metabolism: 5, 18
- Citrate cycle (TCA cycle): 5, 10
- Oxidative Phosphorylation: 5, 8
- Propanoate metabolism: 5, 20
- Pyruvate metabolism: 5, 22
- Valine, leucine and isoleucine degradation: 4, 5
- Glyoxylate and dicarboxylate metabolism: 4, 8
- Fatty acid elongation: 4, 0
- Lysine degradation: 3, 3
- Taurine and hypotaurine metabolism: 3, 6
- Vitamin B6 metabolism: 3, 4
- D-Glutamine and D-glutamate metabolism: 3, 6
- cyanophycin metabolism: 3, 2
- superpathway of chorismate metabolism: 3, 0
- Amino Acid Metabolism: 2, 5
- Methane metabolism: 2, 2
- Cysteine Metabolism: 2, 2
- Phenylalanine metabolism: 2, 11
- Riboflavin metabolism: 2, 1
- Lipoic acid metabolism: 2, 2
- Murein Biosynthesis: 2, 12
- Fatty acid activation: 2, 8
- Glutathione metabolism: 2, 2
- adenosylcobalamin biosynthesis II (aerobic): 2, 1
- Sulfur metabolism: 2, 1
- Glycerolipid metabolism: 2, 6
- Thiamine metabolism: 2, 2
- long-chain fatty acid activation: 2, 8
- D-Alanine metabolism: 2, 2
- Nucleotide Salvage Pathway: 2, 2
- Biosynthesis of siderophore group nonribosomal peptides: 1, 2
- (aminomethyl)phosphonate degradation: 1, 4
- Selenoamino acid metabolism: 1, 4
- poly(ribitol phosphate) wall teichoic acid biosynthesis I (B. subtilis): 1, 4
- Steroid hormone biosynthesis: 1, 2
- L-lysine biosynthesis I: 1, 2
- Teichoic acid biosynthesis: 1, 2
- Peptidoglycan Metabolism: 1, 4
- superoxide radicals degradation: 1, 2
- rubber biosynthesis: 1, 2
- Lipids: 1, 2
- Folate biosynthesis: 1, 4
- Citric Acid Cycle: 1, 2
- Butanoate metabolism: 1, 8
- aerobic respiration I (cytochrome c): 1, 4
- acetoin degradation: 1, 4
- ophiobolin F biosynthesis: 1, 2
- enterobacterial common antigen biosynthesis: 1, 4
- pyruvate fermentation to hexanol (engineered): 1, 2
- Carbon fixation in photosynthetic organisms: 1, 8
- Inositol phosphate metabolism: 1, 2
- Streptomycin biosynthesis: 1, 2
- TCA cycle: 1, 4
- Lipopolysaccharide Biosynthesis / Recycling: 1, 2
- Nucleotide Metabolism: 1, 4
- Aminobenzoate degradation: 1, 4
- sedoheptulose bisphosphate bypass: 1, 2
- Sphingolipid metabolism: 1, 2
- biotin biosynthesis I: 1, 2
- pyruvate fermentation to acetate and lactate I: 1, 2
- S-methyl-5'-thioadenosine degradation III: 1, 1
- superpathway of branched chain amino acid biosynthesis: 1, 2
- ATP biosynthesis: 1, 6
- molybdenum cofactor biosynthesis: 1, 2
- ARG transport: 1, 2
- methylerythritol phosphate pathway I: 1, 2
- superpathway of fucose and rhamnose degradation: 1, 2
- thioredoxin pathway: 1, 2
- thiazole biosynthesis I (facultative anaerobic bacteria): 1, 2
- glycogen degradation I: 1, 6
- thiazole component of thiamine diphosphate biosynthesis I: 1, 2
- Tryptophan metabolism: 1, 0
- aminopropanol phosphate biosynthesis II: 1, 0
- Transport, Vacuolar: 1, 0
- L-lysine degradation VII: 1, 0
- Transport, Nuclear: 1, 0
- superpathway of (Kdo)2-lipid A biosynthesis: 1, 0
- Threonine and Lysine Metabolism: 1, 0
- superpathway of phospholipid biosynthesis I (bacteria): 1, 0
- Fatty acid oxidation: 1, 0
- Fatty Acid Metabolism: 1, 0

Biomass reaction GramNegativeBiomass: 0.0121667 DNA + 0.544167 Protein + 0.191167 mRNA + 0.00160004 CoA + 0.00160004 ACP + 0.00160004 NAD + 0.00160004 NADP + 0.00160004 K+ + 0.00160004 Mg + 0.00160004 fe3 + 0.00160004 Ca2+ + 0.00160004 Cl- + 0.00160004 Co2+ + 0.00160004 Cu2+ + 0.00160004 FAD + 0.00160004 Fe2+ + 0.00160004 Mn2+ + 0.00160004 Sulfate + 0.00160004 Zn2+ + 0.00160004 Pyridoxal phosphate + 0.00160004 Riboflavin + 0.00160004 S-Adenosyl-L-methionine + 0.00160004 10-Formyltetrahydrofolate + 0.00160004 Tetrahydrofolate + 0.00160004 5-Methyltetrahydrofolate + 0.00160004 GSH + 0.00160004 Heme + 0.00160004 Siroheme + 0.00160004 Spermidine + 0.00160004 Putrescine + 0.00160004 TPP + 0.00160004 Ubiquinone-8 + 0.00160004 2-Demethylmenaquinone 8 + 0.00160004 Menaquinone 8 + 0.00160004 Calomide + 0.0248035 Stearoylcardiolipin (B. subtilis) + 0.0248035 Phosphatidylglycerol dioctadecanoyl + 0.0248035 phosphatidylethanolamine dioctadecanoyl + 0.0320793 Lauroyl-KDO2-lipid IV(A) + 0.0320793 Bactoprenyl diphosphate + 0.0320793 Peptidoglycan polymer (n subunits) + 40 ATP + 40 H2O => 0.00160004 apo-ACP + 39.9984 Phosphate + 0.00160004 Dimethylbenzimidazole + 0.00160004 Cobinamide + 0.0320793 Peptidoglycan polymer (n-1 subunits) + 40 ADP + 40 H+ + Biomass